Lactobacillus paracasei subsp. paracasei Lpp189 (Tjmoutinho/Lactobacillus): Pentose and glucuronate interconversions
Organism: Lacticaseibacillus paracasei subsp. paracasei Lpp189
11 reactions and 13 genes.
The model file names no subsystems; reactions are grouped by the subsystem or pathway that their identifiers have in BiGG, VMH, KEGG or MetaCyc, so a group may be only a fragment of its pathway.

1. L-ribulose-5-phosphate 4-epimerase, EC 5.1.3.4
   L-ribulose-5-phosphate <-> D-Xylulose5-phosphate  (cytosol)
   Genes: 1256203_._3_._peg_._322

2. ATP:D-xylulose 5-phosphotransferase, EC 2.7.1.17
   ATP + D-Lyxulose <-> ADP + H+ + D-Xylulose5-phosphate  (cytosol)
   Genes: 1256203_._3_._peg_._351 or 1256203_._3_._peg_._58

3. ATP:D-ribulose 5-phosphotransferase, EC 2.7.1.16, 2.7.1.47
   ATP + D-Ribulose <-> ADP + H+ + D-Ribulose5-phosphate  (cytosol)
   Genes: 1256203_._3_._peg_._1859

4. D-xylose aldose-ketose-isomerase, EC 5.3.1.5
   Xylose <-> D-Lyxulose  (cytosol)
   Genes: 1256203_._3_._peg_._519

5. UTP:alpha-D-glucose-1-phosphate uridylyltransferase, EC 2.7.7.9
   UTP + Glucose-1-phosphate <-> PPi + UDP-glucose  (cytosol)
   Genes: 1256203_._3_._peg_._2828

6. rxn05122, EC 3.2.1.67
   H2O + Digalacturonate <-> 2 D-Galacturonate  (cytosol)
   Genes: 1256203_._3_._peg_._2302

7. 2-Dehydro-3-deoxy-D-gluconate:NAD+ 5-oxidoreductase, EC 1.1.1.125, 1.1.1.127
   NAD + 2-keto-3-deoxygluconate <-> NADH + H+ + 2,5-Diketo-3-deoxy-D-gluconate  (cytosol)
   Genes: 1256203_._3_._peg_._294 or 1256203_._3_._peg_._294

8. L-ribulose-5-phosphate 3-epimerase, EC 5.-.-.-, 5.1.3.1, 5.1.3.22
   L-ribulose-5-phosphate <-> L-Xylulose 5-phosphate  (cytosol)
   Genes: 1256203_._3_._peg_._1933

9. L-Arabitol:NADP+ 1-oxidoreductase, EC 1.1.1.21
   NADP + L-Lyxitol <-> NADPH + H+ + L-Arabinose  (cytosol)
   Genes: 1256203_._3_._peg_._173

10. L-Arabinose aldose-ketose-isomerase, EC 5.3.1.4
   L-Arabinose <-> L-Ribulose  (cytosol)
   Genes: 1256203_._3_._peg_._1423

11. L-xylulose 1-phosphate glycolaldehyde-lyase (glycerone-phosphate-forming), EC 4.1.2.19
   L-Xylulose 1-phosphate <-> Glycerone-phosphate + Glycolaldehyde  (cytosol)
   Genes: 1256203_._3_._peg_._1597 or 1256203_._3_._peg_._341

Genes: 1256203_._3_._peg_._351, 1256203_._3_._peg_._58, 1256203_._3_._peg_._322, 1256203_._3_._peg_._1859, 1256203_._3_._peg_._1423, 1256203_._3_._peg_._519, 1256203_._3_._peg_._2828, 1256203_._3_._peg_._2302, 1256203_._3_._peg_._294, 1256203_._3_._peg_._1933, 1256203_._3_._peg_._173, 1256203_._3_._peg_._1597, 1256203_._3_._peg_._341